One subsystem of bc1011 (lanl/metconsin), a genome-scale metabolic model of an organism or community that the file does not name: 9 reactions.
The model file names no subsystems; reactions are grouped by the subsystem or pathway that their identifiers have in BiGG, VMH, KEGG or MetaCyc, so a group may be only a fragment of its pathway.

reaction | equation | compartment | EC | gene rule | PMID
(R)-Mevalonate:NAD+ oxidoreductase (CoA-acetylating) | 2 H+ + HMG-CoA + 2 NADH -> 2 NAD + Mevalonic acid + CoA | cytosol | 1.1.1.88 | - | -
ATP:(R)-mevalonate 5-phosphotransferase | Mevalonic acid + ATP -> 5-phosphomevalonate + H+ + ADP | cytosol | 2.7.1.36 | - | -
ATP:(R)-5-phosphomevalonate phosphotransferase | H+ + ATP + 5-phosphomevalonate -> ADP + 5-diphosphomevalonate | cytosol | 2.7.4.2 | - | -
ATP:(R)-5-diphosphomevalonate carboxy-lyase (adding ATP; isopentenyl-diphosphate-forming) | ATP + 5-diphosphomevalonate -> ADP + Phosphate + Isopentenyldiphosphate + CO2 | cytosol | 4.1.1.33 | - | -
Undecaprenyl diphosphate synthase | 8 Isopentenyldiphosphate + Farnesyldiphosphate -> Bactoprenyl diphosphate + 8 PPi + 8 H+ | cytosol | 2.5.1.31 | - | -
Dimethylallyl-diphosphate:isopentenyl-diphosphate | Isopentenyldiphosphate + DMAPP -> Geranyldiphosphate + H+ + PPi | cytosol | 2.5.1.1 | - | -
Geranyl-diphosphate:isopentenyl-diphosphate geranyltrans-transferase | Geranyldiphosphate + Isopentenyldiphosphate -> Farnesyldiphosphate + PPi + H+ | cytosol | 2.5.1.10 | - | -
(2E,6E)-farnesyl-diphosphate:isopentenyl-diphosphate farnesyltranstransferase (adding 4 isopentenyl units) | 4 Isopentenyldiphosphate + Farnesyldiphosphate -> 4 H+ + 4 PPi + all-trans-Heptaprenyl diphosphate | cytosol | 2.5.1.30 | - | -
Isopentenyl-diphosphate delta3-delta2-isomerase | Isopentenyldiphosphate -> DMAPP | cytosol | 5.3.3.2 | - | -

Subsystem: Terpenoid backbone biosynthesis